Biosynthesis of secondary metabolites - Dermatophagoides farinae (American house dust mite) (part 2 of 2)
KEGG pathway dfr01110
Organism: Dermatophagoides farinae (American house dust mite) (Eukaryotes > Animals > other Arthropods > Chelicerates)
Projected from a reference pathway through KEGG orthologs, so not all of it need apply to this organism.
Only part of this genome's gene assignments is listed here.

[Further reactions]
Phosphatidate <=> 1-Acyl-sn-glycerol 3-phosphate. Phosphatidate + CoA <=> 1-Acyl-sn-glycerol 3-phosphate + Acyl-CoA (R02241, EC 2.3.1.51). Catalysed by lysophospholipid acyltransferase 1/2: oys (124495549); lysophosphatidic acid acyltransferase / lysophosphatidylinositol acyltransferase: 124495472, 124500225.
1,2-Diacyl-sn-glycerol <=> Phosphatidate. ATP + 1,2-Diacyl-sn-glycerol <=> ADP + Phosphatidate (R02240, EC 2.7.1.107). Catalysed by diacylglycerol kinase (ATP): rdgA (124490917), 124491150, 124494868, 124495385.
Links Triacylglycerol and 1,2-Diacyl-sn-glycerol. Triacylglycerol + CoA <=> 1,2-Diacyl-sn-glycerol + Acyl-CoA (R02251, EC 2.3.1.20). Catalysed by diacylglycerol O-acyltransferase 1: 124492452, 124498430, 124498565.
Phosphatidylcholine <=> (9Z,12Z,15Z)-Octadecatrienoic acid. Phosphatidylcholine + H2O <=> 1-Acyl-sn-glycero-3-phosphocholine + (9Z,12Z,15Z)-Octadecatrienoic acid (R07859, EC 3.1.1.4). Catalysed by secretory phospholipase A2: 124493245, 124496557, 124499108, GXIVsPLA2 (124499299); calcium-independent phospholipase A2: 124491010, 124495714, 124496618, 124496755, 124497164.
Phosphatidylethanolamine <=> 1,2-Diacyl-sn-glycerol. Phosphatidylethanolamine + H2O <=> 1,2-Diacyl-sn-glycerol + Ethanolamine phosphate (R02052, EC 3.1.4.62). Catalysed by sphingomyelin synthase / ceramide phosphoethanolamine synthase / phosphatidylethanolamine phospholipase C: 124495892, 124495894, 124500647; ceramide phosphoethanolamine synthase / phosphatidylethanolamine phospholipase C: 124493017.
Phosphatidylethanolamine <=> 1,2-Diacyl-sn-glycerol. CDP-ethanolamine + 1,2-Diacyl-sn-glycerol <=> CMP + Phosphatidylethanolamine (R02057, EC 2.7.8.1). Catalysed by ethanolaminephosphotransferase: 124494788; choline/ethanolamine phosphotransferase: 124494538.
Phosphatidylserine <=> Phosphatidylethanolamine. Phosphatidylethanolamine + L-Serine <=> Phosphatidylserine + Ethanolamine (R07376, EC 2.7.8.29). Catalysed by phosphatidylserine synthase 2: 124492676.
ADP <=> ATP. ATP + NDP <=> ADP + Nucleoside triphosphate (R00331, EC 2.7.4.6). Catalysed by nucleoside-diphosphate kinase: awd (124495545), 124499555, 124499819.
L-Ornithine <=> L-Glutamate 5-semialdehyde. L-Ornithine + 2-Oxoglutarate <=> L-Glutamate 5-semialdehyde + L-Glutamate (R00667, EC 2.6.1.13). Catalysed by ornithine--oxo-acid transaminase: Oat (124494241).
L-Glutamate 5-semialdehyde <=> L-Glutamyl 5-phosphate. L-Glutamate 5-semialdehyde + Orthophosphate + NADP+ <=> L-Glutamyl 5-phosphate + NADPH + H+ (R03313, EC 1.2.1.41). Catalysed by delta-1-pyrroline-5-carboxylate synthetase: P5CS.
L-Ornithine <=> Putrescine. L-Ornithine <=> Putrescine + CO2 (R00670, EC 4.1.1.17). Catalysed by ornithine decarboxylase: 124499497.
S-Adenosylmethioninamine + Putrescine <=> Spermidine. S-Adenosylmethioninamine + Putrescine <=> 5'-Methylthioadenosine + Spermidine (R01920, EC 2.5.1.16). Catalysed by spermidine synthase: SpdS (124493537), 124496151.
sn-Glycerol 3-phosphate <=> Glycerone phosphate. sn-Glycerol 3-phosphate + NAD+ <=> Glycerone phosphate + NADH + H+ (R00842, EC 1.1.1.8). Catalysed by glycerol-3-phosphate dehydrogenase (NAD+): Gpdh1 (124493912).
sn-Glycerol 3-phosphate <=> Glycerone phosphate. sn-Glycerol 3-phosphate + FAD <=> Glycerone phosphate + FADH2 (R00848, EC 1.1.5.3). Catalysed by glycerol-3-phosphate dehydrogenase: 124499113.
sn-Glycerol 3-phosphate <=> 1-Acyl-sn-glycerol 3-phosphate. sn-Glycerol 3-phosphate + Acyl-CoA <=> 1-Acyl-sn-glycerol 3-phosphate + CoA (R00851, EC 2.3.1.15). Catalysed by glycerol-3-phosphate O-acyltransferase 1/2: 124490187; glycerol-3-phosphate O-acyltransferase 3/4: Gpat4 (124492200), 124495298, 124497417.
D-Ribulose 5-phosphate <=> D-Xylulose 5-phosphate (R01529, EC 5.1.3.1). Catalysed by ribulose-phosphate 3-epimerase: Rpe (124499385).
4-Hydroxy-3-polyprenylbenzoate <=> 3,4-Dihydroxy-5-polyprenylbenzoate. 4-Hydroxy-3-polyprenylbenzoate + 2 Reduced [2Fe-2S] ferredoxin + Oxygen + 2 H+ <=> 3,4-Dihydroxy-5-polyprenylbenzoate + 2 Oxidized [2Fe-2S] ferredoxin + H2O (R08770, EC 1.14.15.45). Catalysed by 4-hydroxy-3-polyprenylbenzoate 5-hydroxylase / 2-methoxy-6-polyprenylphenol 4-hydroxylase: Coq6 (124495225).
3,4-Dihydroxy-5-polyprenylbenzoate <=> 3-Methoxy-4-hydroxy-5-polyprenylbenzoate. 3,4-Dihydroxy-5-polyprenylbenzoate + S-Adenosyl-L-methionine <=> 3-Methoxy-4-hydroxy-5-polyprenylbenzoate + S-Adenosyl-L-homocysteine (R08771, EC 2.1.1.114). Catalysed by polyprenyldihydroxybenzoate methyltransferase / 3-demethylubiquinol 3-O-methyltransferase: 124495996.
3-Methoxy-4-hydroxy-5-polyprenylbenzoate <=> 2-Polyprenyl-6-methoxyphenol. 3-Methoxy-4-hydroxy-5-polyprenylbenzoate <=> 2-Polyprenyl-6-methoxyphenol + CO2 (R08772, EC 4.1.1.130). Catalysed by 4-hydroxy-3-methoxy-5-polyprenylbenzoate decarboxylase: Coq4 (124495606).
2-Polyprenyl-6-methoxyphenol <=> 2-Polyprenyl-6-methoxy-1,4-benzoquinone. 2-Polyprenyl-6-methoxyphenol + Oxygen <=> 2-Polyprenyl-6-methoxy-1,4-benzoquinone + H2O (R08773, EC 1.14.13.-). Catalysed by 4-hydroxy-3-polyprenylbenzoate 5-hydroxylase / 2-methoxy-6-polyprenylphenol 4-hydroxylase: Coq6.
2-Polyprenyl-3-methyl-6-methoxy-1,4-benzoquinone <=> 2-Polyprenyl-3-methyl-5-hydroxy-6-methoxy-1,4-benzoquinone. 2-Polyprenyl-3-methyl-6-methoxy-1,4-benzoquinone + Reduced acceptor + Oxygen <=> 2-Polyprenyl-3-methyl-5-hydroxy-6-methoxy-1,4-benzoquinone + Acceptor + H2O (R08775, EC 1.14.13.-). Catalysed by 3-demethoxyubiquinol 3-hydroxylase: Coq7.
2-Polyprenyl-3-methyl-5-hydroxy-6-methoxy-1,4-benzoquinone <=> Ubiquinone. 2-Polyprenyl-3-methyl-5-hydroxy-6-methoxy-1,4-benzoquinone + S-Adenosyl-L-methionine <=> Ubiquinone + S-Adenosyl-L-homocysteine (R08781, EC 2.1.1.64). Catalysed by polyprenyldihydroxybenzoate methyltransferase / 3-demethylubiquinol 3-O-methyltransferase: 124495996.
2-Polyprenyl-3-methyl-6-methoxy-1,4-benzoquinone <=> 2-Polyprenyl-3-methyl-5-hydroxy-6-methoxy-1,4-benzoquinone. 2-Polyprenyl-3-methyl-6-methoxy-1,4-benzoquinone + NADH + Oxygen <=> 2-Polyprenyl-3-methyl-5-hydroxy-6-methoxy-1,4-benzoquinone + NAD+ + H2O (R13408, EC 1.14.13.253). Catalysed by 3-demethoxyubiquinone 3-hydroxylase (NADH): Coq7.
D-Fructose 6-phosphate <=> D-Fructose 1,6-bisphosphate. ATP + D-Fructose 6-phosphate <=> ADP + D-Fructose 1,6-bisphosphate (R00756, EC 2.7.1.11). Catalysed by 6-phosphofructokinase 1: 124490608, Pfk (124491280).
D-Fructose 1,6-bisphosphate <=> Glycerone phosphate + D-Glyceraldehyde 3-phosphate (R01068, EC 4.1.2.13). Catalysed by fructose-bisphosphate aldolase, class I: 124497314, Ald1 (124499704).
D-Glyceraldehyde 3-phosphate <=> Glycerone phosphate (R01015, EC 5.3.1.1). Catalysed by triosephosphate isomerase (TIM): Tpi (124491625).
D-Glyceraldehyde 3-phosphate <=> 3-Phospho-D-glyceroyl phosphate. D-Glyceraldehyde 3-phosphate + Orthophosphate + NAD+ <=> 3-Phospho-D-glyceroyl phosphate + NADH + H+ (R01061, EC 1.2.1.12). Catalysed by glyceraldehyde 3-phosphate dehydrogenase (phosphorylating): 124493536.
D-Glyceraldehyde 3-phosphate + D-Fructose 6-phosphate <=> D-Erythrose 4-phosphate + D-Xylulose 5-phosphate. D-Fructose 6-phosphate + D-Glyceraldehyde 3-phosphate <=> D-Erythrose 4-phosphate + D-Xylulose 5-phosphate (R01067, EC 2.2.1.1). Catalysed by transketolase: 124489817.
D-Glyceraldehyde 3-phosphate + Sedoheptulose 7-phosphate <=> D-Xylulose 5-phosphate + D-Ribose 5-phosphate. Sedoheptulose 7-phosphate + D-Glyceraldehyde 3-phosphate <=> D-Ribose 5-phosphate + D-Xylulose 5-phosphate (R01641, EC 2.2.1.1). Catalysed by transketolase: 124489817.
D-Ribose 5-phosphate <=> 5-Phospho-alpha-D-ribose 1-diphosphate. ATP + D-Ribose 5-phosphate <=> AMP + 5-Phospho-alpha-D-ribose 1-diphosphate (R01049, EC 2.7.6.1). Catalysed by ribose-phosphate pyrophosphokinase: Prps (124493288).
D-Ribose 5-phosphate <=> D-Ribulose 5-phosphate (R01056, EC 5.3.1.6). Catalysed by ribose 5-phosphate isomerase A: Rpi (124492808).
D-Glyceraldehyde 3-phosphate + Sedoheptulose 7-phosphate <=> D-Erythrose 4-phosphate + D-Fructose 6-phosphate. Sedoheptulose 7-phosphate + D-Glyceraldehyde 3-phosphate <=> D-Erythrose 4-phosphate + D-Fructose 6-phosphate (R08575, EC 2.2.1.2). Catalysed by transaldolase: Taldo (124490026).
D-Fructose 6-phosphate <=> D-Fructose 1,6-bisphosphate. D-Fructose 1,6-bisphosphate + H2O <=> D-Fructose 6-phosphate + Orthophosphate (R00762, EC 3.1.3.11). Catalysed by fructose-1,6-bisphosphatase I: fbp (124493822).
2-Oxoadipate <=> Glutaryl-CoA. 2-Oxoadipate + CoA + NAD+ <=> Glutaryl-CoA + CO2 + NADH + H+ (R01933, EC 1.2.1.-). Catalysed by dihydrolipoyl dehydrogenase: 124494237; 2-oxoglutarate dehydrogenase E2 component (dihydrolipoamide succinyltransferase): 124491371; 2-oxoadipate dehydrogenase E1 component: 124499321.
Glutaryl-CoA <=> Crotonoyl-CoA. Glutaryl-CoA + Electron-transferring flavoprotein <=> Crotonoyl-CoA + Reduced electron-transferring flavoprotein + CO2 (R02488, EC 1.3.8.6). Catalysed by glutaryl-CoA dehydrogenase: 124490785.
L-2-Aminoadipate 6-semialdehyde <=> N6-(L-1,3-Dicarboxypropyl)-L-lysine. N6-(L-1,3-Dicarboxypropyl)-L-lysine + NAD+ + H2O <=> L-Glutamate + L-2-Aminoadipate 6-semialdehyde + NADH + H+ (R02313, EC 1.5.1.9). Catalysed by alpha-aminoadipic semialdehyde synthase: LKRSDH (124492124).
N6-(L-1,3-Dicarboxypropyl)-L-lysine <=> L-Lysine. N6-(L-1,3-Dicarboxypropyl)-L-lysine + NADP+ + H2O <=> L-Lysine + 2-Oxoglutarate + NADPH + H+ (R00716, EC 1.5.1.8). Catalysed by alpha-aminoadipic semialdehyde synthase: LKRSDH.
L-2-Aminoadipate <=> L-2-Aminoadipate 6-semialdehyde. L-2-Aminoadipate 6-semialdehyde + NAD+ + H2O <=> L-2-Aminoadipate + NADH + H+ (R03102, EC 1.2.1.31). Catalysed by aldehyde dehydrogenase family 7 member A1: Aldh7A1.
L-2-Aminoadipate <=> L-2-Aminoadipate 6-semialdehyde. L-2-Aminoadipate 6-semialdehyde + NADP+ + H2O <=> L-2-Aminoadipate + NADPH + H+ (R03103, EC 1.2.1.31). Catalysed by aldehyde dehydrogenase family 7 member A1: Aldh7A1.
S-Adenosyl-L-methionine <=> S-Adenosylmethioninamine. S-Adenosyl-L-methionine + H+ <=> S-Adenosylmethioninamine + CO2 (R00178, EC 4.1.1.50). Catalysed by S-adenosylmethionine decarboxylase: SamDC (124499882).
L-Arginine <=> Urea + L-Ornithine. L-Arginine + H2O <=> L-Ornithine + Urea (R00551, EC 3.5.3.1). Catalysed by arginase: arg (124498729).
L-Arginine <=> L-Citrulline. 2 L-Arginine + 4 Oxygen + 3 NADPH + 3 H+ <=> 2 Nitric oxide + 2 L-Citrulline + 3 NADP+ + 4 H2O (R00557, EC 1.14.13.39). Catalysed by nitric-oxide synthase, brain: Nos (124499006).
Propanoyl-CoA <=> (S)-Methylmalonyl-CoA. ATP + Propanoyl-CoA + HCO3- <=> ADP + Orthophosphate + (S)-Methylmalonyl-CoA (R01859, EC 6.4.1.3). Catalysed by propionyl-CoA carboxylase alpha subunit: 124492190; propionyl-CoA carboxylase beta subunit: 124500401.
Isocitrate <=> 2-Oxoglutarate. Isocitrate + NAD+ <=> 2-Oxoglutarate + CO2 + NADH + H+ (R00709, EC 1.1.1.41). Catalysed by isocitrate dehydrogenase (NAD+): Idh3a (124496249), Idh3g (124497560), Idh3b (124498295).
Isocitrate <=> Oxalosuccinate. Isocitrate + NADP+ <=> Oxalosuccinate + NADPH + H+ (R01899, EC 1.1.1.42). Catalysed by isocitrate dehydrogenase: Idh (124496191).
Oxalosuccinate <=> 2-Oxoglutarate. Oxalosuccinate <=> 2-Oxoglutarate + CO2 (R00268, EC 1.1.1.42). Catalysed by isocitrate dehydrogenase: Idh.
(S)-Malate <=> Fumarate. (S)-Malate <=> Fumarate + H2O (R01082, EC 4.2.1.2). Catalysed by fumarate hydratase, class II: 124499881.
D-Glucose 1-phosphate <=> alpha-D-Glucose 6-phosphate (R00959, EC 5.4.2.2). Catalysed by phosphoglucomutase: Pgm1 (124490790); phosphoglucomutase / phosphopentomutase: Pgm2a (124491442).
alpha-D-Glucose 6-phosphate <=> beta-D-Glucose 6-phosphate (R02739, EC 5.3.1.9). Catalysed by glucose-6-phosphate isomerase: Pgi (124490141).
beta-D-Glucose 6-phosphate <=> D-Glucono-1,5-lactone 6-phosphate. beta-D-Glucose 6-phosphate + NADP+ <=> D-Glucono-1,5-lactone 6-phosphate + NADPH + H+ (R02736, EC 1.1.1.363, 1.1.1.49). Catalysed by glucose-6-phosphate 1-dehydrogenase: 124495756, Zw (124498671).
D-Glucono-1,5-lactone 6-phosphate <=> 6-Phospho-D-gluconate. D-Glucono-1,5-lactone 6-phosphate + H2O <=> 6-Phospho-D-gluconate (R02035, EC 3.1.1.31). Catalysed by 6-phosphogluconolactonase: Pgls (124498332).
6-Phospho-D-gluconate <=> D-Ribulose 5-phosphate. 6-Phospho-D-gluconate + NADP+ <=> D-Ribulose 5-phosphate + CO2 + NADPH + H+ (R01528, EC 1.1.1.44). Catalysed by 6-phosphogluconate dehydrogenase: Pgd (124500549).
6-Phospho-D-gluconate <=> D-Ribulose 5-phosphate. 6-Phospho-D-gluconate + NAD+ <=> D-Ribulose 5-phosphate + CO2 + NADH + H+ (R10221, EC 1.1.1.343). Catalysed by 6-phosphogluconate dehydrogenase: Pgd.
beta-D-Glucose 6-phosphate <=> D-Glucono-1,5-lactone 6-phosphate. beta-D-Glucose 6-phosphate + NAD+ <=> D-Glucono-1,5-lactone 6-phosphate + NADH + H+ (R10907, EC 1.1.1.363). Catalysed by glucose-6-phosphate 1-dehydrogenase: 124495756, Zw.
alpha-D-Glucose 6-phosphate <=> beta-D-Fructose 6-phosphate (R02740, EC 5.3.1.9). Catalysed by glucose-6-phosphate isomerase: Pgi.
alpha-D-Glucose 6-phosphate <=> D-Fructose 6-phosphate (R13199, EC 5.3.1.9). Catalysed by glucose-6-phosphate isomerase: Pgi.
D-Glucose 1-phosphate <=> D-Glucose 6-phosphate (R08639, EC 5.4.2.2). Catalysed by phosphoglucomutase: Pgm1.
D-Glucose 6-phosphate <=> D-Glucose. ATP + D-Glucose <=> ADP + D-Glucose 6-phosphate (R00299, EC 2.7.1.1). Catalysed by hexokinase: 124498523.
D-Glucono-1,5-lactone <=> D-Gluconic acid. D-Glucono-1,5-lactone + H2O <=> D-Gluconic acid (R01519, EC 3.1.1.17). Catalysed by gluconolactonase: 124493627, 124498176.
D-Gluconic acid <=> 6-Phospho-D-gluconate. ATP + D-Gluconic acid <=> ADP + 6-Phospho-D-gluconate (R01737, EC 2.7.1.12). Catalysed by gluconokinase: 124499628.
D-Glucose 6-phosphate <=> D-Fructose 6-phosphate (R00771, EC 5.3.1.9). Catalysed by glucose-6-phosphate isomerase: Pgi.
D-Glucose 6-phosphate <=> 1D-myo-Inositol 3-phosphate (R07324, EC 5.5.1.4). Catalysed by myo-inositol-1-phosphate synthase: Inos (124497054).
1D-myo-Inositol 3-phosphate <=> myo-Inositol. 1D-myo-Inositol 3-phosphate + H2O <=> myo-Inositol + Orthophosphate (R01187, EC 3.1.3.25). Catalysed by myo-inositol-1(or 4)-monophosphatase: 124494431, 124495290, 124497956.
Starch <=> D-Glucose 1-phosphate. Starch + Orthophosphate <=> Amylose + D-Glucose 1-phosphate (R02111, EC 2.4.1.1). Catalysed by glycogen phosphorylase: Glyp (124499953); glycogen debranching enzyme: 124500168.
Starch <=> Maltose + Dextrin. Starch <=> Dextrin + Maltose (R02112, EC 3.2.1.1). Catalysed by alpha-amylase: 124494966, 124494967, 142597364.
Maltodextrin <=> Maltose. Maltodextrin + H2O <=> Maltose (R11262, EC 3.2.1.1). Catalysed by alpha-amylase: 124494966, 124494967, 142597364.
Succinate <=> Succinyl-CoA. GTP + Succinate + CoA <=> GDP + Orthophosphate + Succinyl-CoA (R00432, EC 6.2.1.4). Catalysed by succinyl-CoA synthetase alpha subunit: Scsalpha1 (124490018); succinyl-CoA synthetase beta subunit: ScsbetaA (124490165), 124494088.
Succinate <=> Succinyl-CoA. ITP + Succinate + CoA <=> IDP + Orthophosphate + Succinyl-CoA (R00727, EC 6.2.1.4). Catalysed by succinyl-CoA synthetase alpha subunit: Scsalpha1; succinyl-CoA synthetase beta subunit: ScsbetaA, 124494088.
Succinate <=> Fumarate. Quinone + Succinate <=> Hydroquinone + Fumarate (R02164, EC 1.3.5.1). Catalysed by succinate dehydrogenase (ubiquinone) flavoprotein subunit: SdhA (124495007); succinate dehydrogenase (ubiquinone) iron-sulfur subunit: SdhB (124495785); succinate dehydrogenase (ubiquinone) cytochrome b560 subunit: 124499019.
L-Threonine <=> 2-Oxobutanoate. L-Threonine <=> 2-Oxobutanoate + Ammonia (R00996, EC 4.3.1.19). Catalysed by L-serine/L-threonine ammonia-lyase: 124494479, 124494480, 124497073.
Fe-coproporphyrin III <=> Coproporphyrin III. Fe-coproporphyrin III + 2 H+ <=> Coproporphyrin III + Fe2+ (R11329, EC 4.99.1.9). Catalysed by protoporphyrin/coproporphyrin ferrochelatase: FeCH.
Aminofructose 6-phosphate <=> Iminoerythrose 4-phosphate. Aminofructose 6-phosphate + D-Ribose 5-phosphate <=> Iminoerythrose 4-phosphate + Sedoheptulose 7-phosphate (R06590, EC 2.2.1.1). Catalysed by transketolase: 124489817.
AMP <=> ADP. ADP + H2O <=> AMP + Orthophosphate (R00122, EC 3.6.1.5). Catalysed by apyrase: 124489968.
AMP <=> ADP. ATP + AMP <=> 2 ADP (R00127, EC 2.7.4.3). Catalysed by adenylate kinase: 124496972, 124499706.
AMP <=> IMP. AMP + H2O <=> IMP + Ammonia (R00181, EC 3.5.4.6). Catalysed by AMP deaminase: AMPdeam (124495808).
IMP <=> 1-(5'-Phosphoribosyl)-5-formamido-4-imidazolecarboxamide. IMP + H2O <=> 1-(5'-Phosphoribosyl)-5-formamido-4-imidazolecarboxamide (R01127, EC 3.5.4.10). Catalysed by phosphoribosylaminoimidazolecarboxamide formyltransferase / IMP cyclohydrolase: 124495863.
IMP <=> Xanthosine 5'-phosphate. IMP + NAD+ + H2O <=> Xanthosine 5'-phosphate + NADH + H+ (R01130, EC 1.1.1.205). Catalysed by IMP dehydrogenase: ras (124492691).
Xanthosine 5'-phosphate <=> Xanthine. Xanthosine 5'-phosphate + Diphosphate <=> Xanthine + 5-Phospho-alpha-D-ribose 1-diphosphate (R02142, EC 2.4.2.8). Catalysed by hypoxanthine phosphoribosyltransferase: 124497569.
Xanthosine 5'-phosphate <=> Xanthosine. Xanthosine 5'-phosphate + H2O <=> Xanthosine + Orthophosphate (R02719, EC 3.1.3.5). Catalysed by 5'-nucleotidase: 124492442, 124500578; 5'-nucleotidase: 124495627.
Xanthosine <=> Xanthine. Xanthosine + Orthophosphate <=> Xanthine + alpha-D-Ribose 1-phosphate (R02297, EC 2.4.2.1). Catalysed by purine-nucleoside phosphorylase: 124498387.
AMP <=> ADP. Nucleoside triphosphate + AMP <=> NDP + ADP (R00333, EC 2.7.4.10). Catalysed by nucleoside-triphosphate--adenylate kinase: 124494925.
L-Asparagine <=> L-Aspartate. L-Asparagine + H2O <=> L-Aspartate + Ammonia (R00485, EC 3.5.1.1). Catalysed by L-asparaginase / beta-aspartyl-peptidase: 124497264.
Sulfate <=> Adenylyl sulfate. ATP + Sulfate <=> Diphosphate + Adenylyl sulfate (R00529, EC 2.7.7.4). Catalysed by 3'-phosphoadenosine 5'-phosphosulfate synthase: Papss (124495443).
L-Asparagine <=> L-Aspartate. ATP + L-Aspartate + L-Glutamine + H2O <=> AMP + Diphosphate + L-Asparagine + L-Glutamate (R00578, EC 6.3.5.4). Catalysed by asparagine synthase (glutamine-hydrolysing): AsnS (124491178).
Ethanol <=> Acetaldehyde. Ethanol + NAD+ <=> Acetaldehyde + NADH + H+ (R00754, EC 1.1.1.1). Catalysed by S-(hydroxymethyl)glutathione dehydrogenase / alcohol dehydrogenase: Fdh (124489777), 124498502; alcohol dehydrogenase 1/7: 124498503, 124498575, 142597379.
5-Phosphoribosylamine <=> 5-Phospho-alpha-D-ribose 1-diphosphate. 5-Phosphoribosylamine + Diphosphate + L-Glutamate <=> L-Glutamine + 5-Phospho-alpha-D-ribose 1-diphosphate + H2O (R01072, EC 2.4.2.14). Catalysed by amidophosphoribosyltransferase: 124494182.
L-Leucine <=> 4-Methyl-2-oxopentanoate. L-Leucine + 2-Oxoglutarate <=> 4-Methyl-2-oxopentanoate + L-Glutamate (R01090, EC 2.6.1.42). Catalysed by branched-chain amino acid aminotransferase: Bcat.
Butanoyl-CoA <=> Crotonoyl-CoA. Butanoyl-CoA + FAD <=> FADH2 + Crotonoyl-CoA (R01175, EC 1.3.3.6, 1.3.8.7). Catalysed by acyl-CoA oxidase: 124499604; acyl-CoA dehydrogenase: 124493952, 124499607; short-chain 2-methylacyl-CoA dehydrogenase: 124492942.
alpha-D-Glucose <=> beta-D-Glucose (R01602, EC 5.1.3.3). Catalysed by aldose 1-epimerase: 124490012.
beta-D-Glucose <=> beta-D-Glucose 6-phosphate. ATP + beta-D-Glucose <=> ADP + beta-D-Glucose 6-phosphate (R01600, EC 2.7.1.1). Catalysed by hexokinase: 124498523.
beta-D-Glucose <=> beta-D-Glucose 6-phosphate. beta-D-Glucose + ADP <=> beta-D-Glucose 6-phosphate + AMP (R09086, EC 2.7.1.147). Catalysed by ADP-dependent glucokinase: 124492936.
alpha-D-Glucose <=> alpha-D-Glucose 6-phosphate. ATP + alpha-D-Glucose <=> ADP + alpha-D-Glucose 6-phosphate (R01786, EC 2.7.1.1). Catalysed by hexokinase: 124498523.
(S)-3-Hydroxybutanoyl-CoA <=> Acetoacetyl-CoA. (S)-3-Hydroxybutanoyl-CoA + NAD+ <=> Acetoacetyl-CoA + NADH + H+ (R01975, EC 1.1.1.35). Catalysed by 3-hydroxyacyl-CoA dehydrogenase: 124490766, 124490767.
2-Hexaprenyl-3-methyl-5-hydroxy-6-methoxy-1,4-benzoquinone <=> Ubiquinone-6. 2-Hexaprenyl-3-methyl-5-hydroxy-6-methoxy-1,4-benzoquinone + S-Adenosyl-L-methionine <=> Ubiquinone-6 + S-Adenosyl-L-homocysteine (R02175, EC 2.1.1.64). Catalysed by polyprenyldihydroxybenzoate methyltransferase / 3-demethylubiquinol 3-O-methyltransferase: 124495996.
Bilirubin beta-diglucuronide <=> D-Urobilinogen. Bilirubin beta-diglucuronide + 2 H2O + 3 Reduced acceptor <=> D-Urobilinogen + 2 D-Glucuronate + 3 Acceptor (R04979, EC 3.2.1.31). Catalysed by beta-glucuronidase: 124499615.
Long-chain acyl-CoA <=> Long-chain alcohol. Long-chain acyl-CoA + 2 NADPH + 2 H+ <=> Long-chain alcohol + 2 NADP+ + CoA (R10104, EC 1.2.1.84). Catalysed by alcohol-forming fatty acyl-CoA reductase: 124490512, 124490514, 124491147, 124491303, 124492069, 124492219, 124493427, 124493781, 124495705, 124498802.
(S)-3-Hydroxybutanoyl-CoA <=> Crotonoyl-CoA. (S)-3-Hydroxybutanoyl-CoA <=> Crotonoyl-CoA + H2O (R03026, EC 4.2.1.17). Catalysed by enoyl-CoA hydratase: Echs1 (124495807); enoyl-CoA hydratase / long-chain 3-hydroxyacyl-CoA dehydrogenase: Mtpalpha (124495829).
(S)-2-Methylbutanoyl-CoA <=> 2-Methylbut-2-enoyl-CoA. (S)-2-Methylbutanoyl-CoA + Acceptor <=> 2-Methylbut-2-enoyl-CoA + Reduced acceptor (R03172, EC 1.3.8.5, 1.3.8.7). Catalysed by acyl-CoA dehydrogenase: 124493952, 124499607; short-chain 2-methylacyl-CoA dehydrogenase: 124492942.
Links (S)-2-Methylbutanoyl-CoA and CoA. (S)-2-Methylbutanoyl-CoA + Enzyme N6-(dihydrolipoyl)lysine <=> CoA + [Dihydrolipoyllysine-residue (2-methylpropanoyl)transferase] S-(2-methylbutanoyl)dihydrolipoyllysine (R03174, EC 2.3.1.168). Catalysed by 2-oxoisovalerate dehydrogenase E2 component (dihydrolipoyl transacylase): Dbct (124497815).
5-Phosphoribosylamine <=> 5'-Phosphoribosylglycinamide. ATP + 5-Phosphoribosylamine + Glycine <=> ADP + Orthophosphate + 5'-Phosphoribosylglycinamide (R04144, EC 6.3.4.13). Catalysed by phosphoribosylamine--glycine ligase / phosphoribosylglycinamide formyltransferase / phosphoribosylformylglycinamidine cyclo-ligase: Gart (124493351).
5'-Phosphoribosylglycinamide <=> 5'-Phosphoribosyl-N-formylglycinamide. 10-Formyltetrahydrofolate + 5'-Phosphoribosylglycinamide <=> Tetrahydrofolate + 5'-Phosphoribosyl-N-formylglycinamide (R04325, EC 2.1.2.2). Catalysed by phosphoribosylamine--glycine ligase / phosphoribosylglycinamide formyltransferase / phosphoribosylformylglycinamidine cyclo-ligase: Gart.
5'-Phosphoribosyl-N-formylglycinamide <=> 2-(Formamido)-N1-(5'-phosphoribosyl)acetamidine. ATP + 5'-Phosphoribosyl-N-formylglycinamide + L-Glutamine + H2O <=> ADP + Orthophosphate + 2-(Formamido)-N1-(5'-phosphoribosyl)acetamidine + L-Glutamate (R04463, EC 6.3.5.3). Catalysed by phosphoribosylformylglycinamidine synthase: Pfas (124493806).
2-(Formamido)-N1-(5'-phosphoribosyl)acetamidine <=> Aminoimidazole ribotide. ATP + 2-(Formamido)-N1-(5'-phosphoribosyl)acetamidine <=> ADP + Orthophosphate + Aminoimidazole ribotide (R04208, EC 6.3.3.1). Catalysed by phosphoribosylamine--glycine ligase / phosphoribosylglycinamide formyltransferase / phosphoribosylformylglycinamidine cyclo-ligase: Gart.
1-(5-Phospho-D-ribosyl)-5-amino-4-imidazolecarboxylate <=> Aminoimidazole ribotide. 1-(5-Phospho-D-ribosyl)-5-amino-4-imidazolecarboxylate <=> Aminoimidazole ribotide + CO2 (R04209, EC 4.1.1.21). Catalysed by phosphoribosylaminoimidazole carboxylase / phosphoribosylaminoimidazole-succinocarboxamide synthase: Paics (124493911).
1-(5-Phospho-D-ribosyl)-5-amino-4-imidazolecarboxylate <=> 1-(5'-Phosphoribosyl)-5-amino-4-(N-succinocarboxamide)-imidazole. ATP + 1-(5-Phospho-D-ribosyl)-5-amino-4-imidazolecarboxylate + L-Aspartate <=> ADP + Orthophosphate + 1-(5'-Phosphoribosyl)-5-amino-4-(N-succinocarboxamide)-imidazole (R04591, EC 6.3.2.6). Catalysed by phosphoribosylaminoimidazole carboxylase / phosphoribosylaminoimidazole-succinocarboxamide synthase: Paics.
1-(5'-Phosphoribosyl)-5-amino-4-(N-succinocarboxamide)-imidazole <=> 1-(5'-Phosphoribosyl)-5-amino-4-imidazolecarboxamide. 1-(5'-Phosphoribosyl)-5-amino-4-(N-succinocarboxamide)-imidazole <=> Fumarate + 1-(5'-Phosphoribosyl)-5-amino-4-imidazolecarboxamide (R04559, EC 4.3.2.2). Catalysed by adenylosuccinate lyase: Adsl (124499193).
1-(5'-Phosphoribosyl)-5-amino-4-imidazolecarboxamide <=> 1-(5'-Phosphoribosyl)-5-formamido-4-imidazolecarboxamide. 10-Formyltetrahydrofolate + 1-(5'-Phosphoribosyl)-5-amino-4-imidazolecarboxamide <=> Tetrahydrofolate + 1-(5'-Phosphoribosyl)-5-formamido-4-imidazolecarboxamide (R04560, EC 2.1.2.3). Catalysed by phosphoribosylaminoimidazolecarboxamide formyltransferase / IMP cyclohydrolase: 124495863.
(2S,3S)-3-Hydroxy-2-methylbutanoyl-CoA <=> 2-Methylacetoacetyl-CoA. (2S,3S)-3-Hydroxy-2-methylbutanoyl-CoA + NAD+ <=> 2-Methylacetoacetyl-CoA + NADH + H+ (R04203, EC 1.1.1.178, 1.1.1.35). Catalysed by 3-hydroxyacyl-CoA dehydrogenase: 124490766, 124490767; 3-hydroxyacyl-CoA dehydrogenase / 3-hydroxy-2-methylbutyryl-CoA dehydrogenase: scu (124490400), 124498538, 124499261.
(2S,3S)-3-Hydroxy-2-methylbutanoyl-CoA <=> 2-Methylbut-2-enoyl-CoA. (2S,3S)-3-Hydroxy-2-methylbutanoyl-CoA <=> 2-Methylbut-2-enoyl-CoA + H2O (R04204, EC 4.2.1.17). Catalysed by enoyl-CoA hydratase: Echs1; enoyl-CoA hydratase / long-chain 3-hydroxyacyl-CoA dehydrogenase: Mtpalpha.
alpha-D-Glucose <=> alpha-D-Glucose 6-phosphate. alpha-D-Glucose + ADP <=> alpha-D-Glucose 6-phosphate + AMP (R09085, EC 2.7.1.147). Catalysed by ADP-dependent glucokinase: 124492936.
Very-long-chain (3R)-3-hydroxyacyl-CoA <=> Very-long-chain 3-oxoacyl-CoA. Very-long-chain (3R)-3-hydroxyacyl-CoA + NADP+ <=> Very-long-chain 3-oxoacyl-CoA + NADPH + H+ (R10826, EC 1.1.1.330). Catalysed by 17beta-estradiol 17-dehydrogenase / very-long-chain 3-oxoacyl-CoA reductase: 124493461, 124494307, 124494309, 124494310, 124495262, 124496072, 124496132, 124498990.
Very-long-chain (3R)-3-hydroxyacyl-CoA <=> Very-long-chain trans-2,3-dehydroacyl-CoA. Very-long-chain (3R)-3-hydroxyacyl-CoA <=> Very-long-chain trans-2,3-dehydroacyl-CoA + H2O (R10827, EC 4.2.1.134). Catalysed by very-long-chain (3R)-3-hydroxyacyl-CoA dehydratase: Hacd2 (124493470), Hacd1 (124494750).
Very-long-chain trans-2,3-dehydroacyl-CoA <=> Very-long-chain acyl-CoA. Very-long-chain acyl-CoA + NADP+ <=> Very-long-chain trans-2,3-dehydroacyl-CoA + NADPH + H+ (R10828, EC 1.3.1.93). Catalysed by very-long-chain enoyl-CoA reductase: Sc2 (124495727).
UDP-glucose <=> D-Glucose 1-phosphate. UTP + D-Glucose 1-phosphate <=> Diphosphate + UDP-glucose (R00289, EC 2.7.7.9). Catalysed by UTP--glucose-1-phosphate uridylyltransferase: UGP (124500035).
UDP-glucose <=> Amylose. UDP-glucose + Amylose <=> UDP + Amylose (R00292, EC 2.4.1.11). Catalysed by glycogen synthase: GlyS (124494600).
D-Fructose <=> D-Fructose 6-phosphate. ATP + D-Fructose <=> ADP + D-Fructose 6-phosphate (R00760, EC 2.7.1.1). Catalysed by hexokinase: 124498523.
Sucrose <=> D-Fructose. Sucrose + H2O <=> D-Fructose + D-Glucose (R00801, EC 3.2.1.20). Catalysed by lysosomal alpha-glucosidase: 124490899, 124490900, 124496189.
(S)-3-Methyl-2-oxopentanoic acid + Enzyme N6-(lipoyl)lysine <=> [Dihydrolipoyllysine-residue (2-methylpropanoyl)transferase] S-(2-methylbutanoyl)dihydrolipoyllysine + CO2 (R04225, EC 1.2.4.4). Catalysed by 2-oxoisovalerate dehydrogenase E1 component subunit alpha: 124490414, BckdhA (124491440); 2-oxoisovalerate dehydrogenase E1 component subunit beta: BckdhB (124496685).
Enzyme N6-(dihydrolipoyl)lysine + NAD+ <=> Enzyme N6-(lipoyl)lysine + NADH + H+ (R07618, EC 1.8.1.4). Catalysed by dihydrolipoyl dehydrogenase: 124494237.

[Other genes on the map]
124492133: dihydrolipoamide dehydrogenase-binding protein of pyruvate dehydrogenase complex [K13997]
124498897: inositol monophosphatase 3-like isoform X1 [K15759; EC 3.1.3.7]

[Modules complete in this genome]
C10-C20 isoprenoid biosynthesis, non-plant eukaryotes (M00367)
C5 isoprenoid biosynthesis, mevalonate pathway (M00095)
Heme biosynthesis, animals and fungi, glycine => heme (M00868)
